Psychrobacter_cryohalolentis_S28_bc23_testmultiplegenomes (TheMEMOLab/SalmonMicrobialGenomeAtlas_SMGA): Thiamine metabolism
Organism: Psychrobacter cryohalolentis
8 reactions and 5 genes.
The model file names no subsystems; reactions are grouped by the subsystem or pathway that their identifiers have in BiGG, VMH, KEGG or MetaCyc, so a group may be only a fragment of its pathway.

1. ATP thiamine diphosphotransferase (R_rxn00440), EC 2.7.6.2
   ATP + Thiamin → H+ + Thiamine diphosphate + AMP  (cytosol)
   Genes: unknown gene

2. ATP 4 amino 5 hydroxymethyl 2 methylpyrimidine 5 phosphotransferase (R_rxn02484), EC 2.7.1.49
   ATP + 4-Amino-5-hydroxymethyl-2-methylpyrimidine → H+ + ADP + 4-Amino-2-methyl-5-phosphomethylpyrimidine  (cytosol)
   Genes: Psychrobacter_cryohalolentis_S28_bc23__testmultiplegenomes.RAST.CDS.185

3. ATP 4 amino 2 methyl 5 phosphomethylpyrimidine phosphotransferase (R_rxn03108), EC 2.7.4.7
   ATP + H+ + 4-Amino-2-methyl-5-phosphomethylpyrimidine → ADP + 2-Methyl-4-amino-5-hydroxymethylpyrimidine diphosphate  (cytosol)
   Genes: Psychrobacter_cryohalolentis_S28_bc23__testmultiplegenomes.RAST.CDS.185

4. 2 methyl 4 amino 5 hydroxymethylpyrimidine diphosphate 4 methyl 5 2 phosphoethyl thiazole 2 methyl 4 aminopyridine 5 methenyltransferase (R_rxn02305), EC 2.5.1.3
   4-Methyl-5-(2-phosphoethyl)-thiazole + 2-Methyl-4-amino-5-hydroxymethylpyrimidine diphosphate → Diphosphate + Thiamin monophosphate  (cytosol)
   Genes: Psychrobacter_cryohalolentis_S28_bc23__testmultiplegenomes.RAST.CDS.744

5. ATP thiamin phosphate phosphotransferase (R_rxn00438), EC 2.7.4.16
   ATP + H+ + Thiamin monophosphate → ADP + Thiamine diphosphate  (cytosol)
   Genes: Psychrobacter_cryohalolentis_S28_bc23__testmultiplegenomes.RAST.CDS.2564

6. thiamine phosphate diphosphorylase (R_rxn23042), EC 2.5.1.3
   2 H+ + 2-Methyl-4-amino-5-hydroxymethylpyrimidine diphosphate + 2-(2-Carboxy-4-methylthiazol-5-yl)ethyl phosphate → Diphosphate + CO2 + Thiamin monophosphate  (cytosol)
   Genes: Psychrobacter_cryohalolentis_S28_bc23__testmultiplegenomes.RAST.CDS.744

7. thiC gene name (R_rxn20643), EC 4.1.99.17
   S-Adenosyl-L-methionine + 5-amino-1-(5-phospho-D-ribosyl)imidazole ⇌ H+ + L-Methionine + Formate + 4-Amino-2-methyl-5-phosphomethylpyrimidine + 5'-Deoxyadenosine + Carbon monoxide  (cytosol)
   Genes: Psychrobacter_cryohalolentis_S28_bc23__testmultiplegenomes.RAST.CDS.96

8. 1 Deoxy D xylulose 5 phosphate pyruvate lyase carboxylating (R_rxn03909), EC 2.2.1.7
   H+ + Pyruvate + Glyceraldehyde 3-phosphate → CO2 + 1-deoxy-D-xylulose 5-phosphate  (cytosol)
   Genes: Psychrobacter_cryohalolentis_S28_bc23__testmultiplegenomes.RAST.CDS.268

Genes: Psychrobacter_cryohalolentis_S28_bc23__testmultiplegenomes.RAST.CDS.2564, Psychrobacter_cryohalolentis_S28_bc23__testmultiplegenomes.RAST.CDS.744, Psychrobacter_cryohalolentis_S28_bc23__testmultiplegenomes.RAST.CDS.185, Psychrobacter_cryohalolentis_S28_bc23__testmultiplegenomes.RAST.CDS.268, Psychrobacter_cryohalolentis_S28_bc23__testmultiplegenomes.RAST.CDS.96